Ascorbate and aldarate metabolism - Sphingomonas sp. LK11
KEGG pathway splk00053
Organism: Sphingomonas sp. LK11 (Prokaryotes > Bacteria > Alphaproteobacteria > Sphingomonas)
Genes are placed on KEGG's reference pathway by orthology. The organism may not use every step.
Class: Metabolism > Carbohydrate metabolism

UDP-GlcA/GalA biosynthesis, UDP-Glc => UDP-GlcA => UDP-GalA (module M00999, complete in this genome):
(1) UDP-glucose => UDP-glucuronate. UDP-glucose + H2O + 2 NAD+ <=> UDP-glucuronate + 2 NADH + 2 H+ (R00286, EC 1.1.1.22). Catalysed by UDPglucose 6-dehydrogenase: AV944_09525.
(2) UDP-glucuronate <=> UDP-D-galacturonate (R01385, EC 5.1.3.6). Catalysed by UDP-glucuronate 4-epimerase: AV944_10395.

Further reactions:
beta-D-Glucuronoside => D-Glucuronate. H2O + beta-D-Glucuronoside <=> D-Glucuronate + Alcohol (R01478, EC 3.2.1.31). Catalysed by beta-glucuronidase: AV944_08990.
L-Gulonate <=> L-Gulono-1,4-lactone. L-Gulono-1,4-lactone + H2O <=> L-Gulonate (R02933, EC 3.1.1.17). Catalysed by gluconolactonase: AV944_06325.
L-Galactose => L-Galactono-1,4-lactone. L-Galactose + NAD+ <=> L-Galactono-1,4-lactone + NADH + H+ (R07675, EC 1.1.1.122). Catalysed by D-threo-aldose 1-dehydrogenase: AV944_06230.
2,5-Dioxopentanoate <=> 2-Oxoglutarate. 2,5-Dioxopentanoate + NADP+ + H2O <=> 2-Oxoglutarate + NADPH + H+ (R00264, EC 1.2.1.26). Catalysed by 2,5-dioxopentanoate dehydrogenase: AV944_00240.
L-Lyxonate => 2-Dehydro-3-deoxy-L-arabinonate. L-Lyxonate <=> 2-Dehydro-3-deoxy-L-arabinonate + H2O (R12761, EC 4.2.1.176). Catalysed by L-lyxonate dehydratase: AV944_09450.

Modules complete in this genome:
UDP-GlcA/GalA biosynthesis, UDP-Glc => UDP-GlcA => UDP-GalA (M00999)
